Path2Models BMID000000142519: Pantothenate and CoA biosynthesis
Organism: Prevotella intermedia (strain 17)
14 reactions and 8 genes.
The model assigns no subsystems; reactions are grouped by the KEGG pathway of their KEGG reaction, so a group may be only a fragment of its pathway. Arrows are two-way because the pipeline did not curate directions.

1. L-Valine:2-oxoglutarate aminotransferase (MNXR32586_i), EC 2.6.1.42, 2.6.1.6
   3-methyl-2-oxobutanoate + L-glutamate ⇌ L-valine zwitterion + 2-oxoglutarate  (intracellular)
   Genes: PIN17_A1339

2. L-aspartate 1-carboxy-lyase (beta-alanine-forming) (MNXR855_i), EC 4.1.1.11, 4.1.1.15
   H(+) + L-aspartate(1-) ⇌ CO(2) + beta-alanine zwitterion  (intracellular)
   Genes: PIN17_0094

3. (R)-Pantoate:beta-alanine ligase (AMP-forming) (MNXR4088_i), EC 6.3.2.1
   H(+) + diphosphate(3-) + AMP + (R)-pantothenate ⇌ beta-alanine zwitterion + ATP + (R)-pantoate  (intracellular)
   Genes: PIN17_0093

4. Pantothenate amidohydrolase (MNXR6078_i), EC 3.5.1.22
   H2O + (R)-pantothenate ⇌ beta-alanine zwitterion + (R)-pantoate  (intracellular)
   Genes: PIN17_0093

5. N-[(R)-4'-Phosphopantothenoyl]-L-cysteine carboxy-lyase (MNXR4382_i), EC 4.1.1.36
   H(+) + N-[(R)-4-phosphonatopantothenoyl]-L-cysteinate ⇌ CO(2) + D-pantetheine 4'-phosphate  (intracellular)
   Genes: PIN17_0441

6. ATP:pantothenate 4'-phosphotransferase (MNXR5843_i), EC 2.7.1.33, 2.7.1.34
   H(+) + D-pantetheine 4'-phosphate + ADP ⇌ pantetheine + ATP  (intracellular)
   Genes: PIN17_A1404

7. ATP:pantetheine-4'-phosphate adenylyltransferase (MNXR4514_i), EC 2.7.7.3
   H(+) + ATP + D-pantetheine 4'-phosphate ⇌ diphosphate(3-) + 3'-dephospho-CoA(2-)  (intracellular)
   Genes: PIN17_A0516

8. ATP:dephospho-CoA 3'-phosphotransferase (MNXR1772_i), EC 2.7.1.24
   H(+) + CoA + ADP ⇌ ATP + 3'-dephospho-CoA(2-)  (intracellular)
   Genes: PIN17_A1131

9. Dephospho-CoA nucleotidohydrolase (MNXR1773_i), EC 3.6.1.9
   H2O + 3'-dephospho-CoA(2-) ⇌ 2 H(+) + AMP + D-pantetheine 4'-phosphate  (intracellular)
   Genes: PIN17_A0516

10. (R)-4'-Phosphopantothenate:L-cysteine ligase (MNXR4401_i), EC 6.3.2.5
   H(+) + diphosphate(3-) + AMP + N-[(R)-4-phosphonatopantothenoyl]-L-cysteinate ⇌ ATP + (R)-4'-phosphopantothenate + L-cysteine zwitterion  (intracellular)
   Genes: PIN17_0441

11. (R)-4'-Phosphopantothenate:L-cysteine ligase (MNXR4400_i), EC 6.3.2.5
   (R)-4'-phosphopantothenate + L-cysteine zwitterion + CTP(3-) ⇌ H(+) + diphosphate(3-) + CMP + N-[(R)-4-phosphonatopantothenoyl]-L-cysteinate  (intracellular)
   Genes: PIN17_0441

12. ATP:pantothenate 4'-phosphotransferase (MNXR15661_i), EC 2.7.1.33
   H(+) + N-[(R)-4-phosphonatopantothenoyl]-L-cysteinate + ADP ⇌ ATP + N-[(R)-pantothenoyl]-L-cysteinate  (intracellular)
   Genes: PIN17_A1404

13. ATP:pantothenate 4'-phosphotransferase (MNXR4362_i), EC 2.7.1.33
   H(+) + (R)-4'-phosphopantothenate + ADP ⇌ ATP + (R)-pantothenate  (intracellular)
   Genes: PIN17_A1404

14. 5,10-Methylenetetrahydrofolate:3-methyl-2-oxobutanoate hydroxymethyltransferase (MNXR3626_i), EC 2.1.2.11
   (6R)-5,10-methylenetetrahydrofolate + H2O + 3-methyl-2-oxobutanoate ⇌ (6S)-5,6,7,8-tetrahydrofolate + 2-dehydropantoate  (intracellular)
   Genes: PIN17_0300

Genes: PIN17_A1339, PIN17_0093, PIN17_0094, PIN17_A1131, PIN17_A1404, PIN17_0441, PIN17_0300, PIN17_A0516